filtered-Reactions.tbl (DriesClose/Validation-PaRMMoSaHN): leukotriene biosynthesis
Organism: an organism or community that the file does not name
12 reactions and 4 genes.

1. glutathione gamma-glutamylaminopeptidase, EC 3.4.19.13
   H2O + GSH -> L-Glutamate + Cys-Gly  (cytosol)
   Genes: NOEMGP_11030 or NOEMGP_12255 or NOEMGP_15245 or NOEMGP_22290

2. leukotriene-C4 hydrolase, EC 2.3.2.2
   H2O + Leukotriene C4 <-> L-Glutamate + LTD4  (cytosol)
   Genes: NOEMGP_11030 or NOEMGP_12255 or NOEMGP_15245 or NOEMGP_22290

3. (5-Glutamyl)-peptide:amino-acid 5-glutamyltransferase, EC 2.3.2.2
   L-Glutamate + L-3-Cyanoalanine <-> H2O + gamma-Glutamyl-beta-cyanoalanine  (cytosol)
   Genes: NOEMGP_11030 or NOEMGP_12255 or NOEMGP_15245 or NOEMGP_22290

4. gamma-glutamyltranspeptidase family protein, EC 2.3.2.2
   H+ + L-Glutamate + L-3-Cyanoalanine -> CO2 + H2O + gamma-Glutamyl-3-aminopropiononitrile  (cytosol)
   Genes: NOEMGP_11030 or NOEMGP_12255 or NOEMGP_15245 or NOEMGP_22290

5. gamma-Glutamyl-beta-aminopropiononitrile amidohydrolase, EC 2.3.2.2
   L-Glutamate + 3-Aminopropiononitrile <-> H2O + gamma-Glutamyl-3-aminopropiononitrile  (cytosol)
   Genes: NOEMGP_11030 or NOEMGP_12255 or NOEMGP_15245 or NOEMGP_22290

6. (5-Glutamyl)-peptide:amino-acid 5-glutamyltransferase, EC 2.3.2.2
   Leukotriene C4 + Amino acid <-> LTD4 + 5-L-Glutamyl amino acid  (cytosol)
   Genes: NOEMGP_11030 or NOEMGP_12255 or NOEMGP_15245 or NOEMGP_22290

7. (5-L-glutamyl)-peptide:amino-acid 5-glutamyltransferase, EC 2.3.2.2
   H+ + (5-L-Glutamyl)-peptide + Amino acid <-> Peptide + 5-L-Glutamyl amino acid  (cytosol)
   Genes: NOEMGP_11030 or NOEMGP_12255 or NOEMGP_15245 or NOEMGP_22290

8. (5-L-glutamyl)-peptide:taurine 5-glutamyltransferase, EC 2.3.2.2
   H+ + Taurine + (5-L-Glutamyl)-peptide <-> 5-Glutamyl-taurine + Peptide  (cytosol)
   Genes: NOEMGP_11030 or NOEMGP_12255 or NOEMGP_15245 or NOEMGP_22290

9. (5-L-glutamyl)-peptide:Se-Methylselenocysteine 5-glutamyltransferase, EC 2.3.2.2
   H+ + (5-L-Glutamyl)-peptide + Se-Methylselenocysteine <-> Peptide + 5-L-Glutamyl-Se-methylselenocysteine  (cytosol)
   Genes: NOEMGP_11030 or NOEMGP_12255 or NOEMGP_15245 or NOEMGP_22290

10. glutathione:L-amino-acid 5-glutamyltransferase, EC 2.3.2.2
   GSH + L-Amino acid <-> Cys-Gly + (5-L-Glutamyl)-L-amino acid  (cytosol)
   Genes: NOEMGP_11030 or NOEMGP_12255 or NOEMGP_15245 or NOEMGP_22290

11. gamma-glutamyltranspeptidase family protein, EC 2.3.2.2
   H2O + R-S-Glutathione -> L-Glutamate + R-S-Alanylglycine  (cytosol)
   Genes: NOEMGP_11030 or NOEMGP_12255 or NOEMGP_15245 or NOEMGP_22290

12. (5-Glutamyl)-peptide:amino-acid 5-glutamyltransferase, EC 2.3.2.2
   H+ + H2O + R-S-Glutathione -> L-Glutamate + R-S-Cysteinylglycine  (cytosol)
   Genes: NOEMGP_11030 or NOEMGP_12255 or NOEMGP_15245 or NOEMGP_22290

Genes: NOEMGP_11030, NOEMGP_12255, NOEMGP_15245, NOEMGP_22290